Nicotinate and nicotinamide metabolism in Clostridium novyi (strain NT)
Subsystem of Path2Models BMID000000141252, a genome-scale metabolic model of Clostridium novyi (strain NT). It holds 19 reactions and 20 genes.
The model assigns no subsystems; reactions are grouped by the KEGG pathway of their KEGG reaction, so a group may be only a fragment of its pathway. Arrows are two-way because the pipeline did not curate directions.

- H(+) + hydrogen peroxide + Iminoaspartate ⇌ dioxygen + L-aspartate(1-) in the intracellular. L-aspartate:oxygen oxidoreductase (EC 1.4.3.16), encoded by NT01CX_RS08140 or MetaCyc_GH98_1657_MONOMER.
- H(+) + H(+) + Iminoaspartate + NADPH ⇌ L-aspartate(1-) + NADP(+) in the intracellular. L-aspartate:NADP+ oxidoreductase (deaminating) (EC 1.4.1.21), encoded by NT01CX_RS08140.
- H(+) + H(+) + NADH(2-) + Iminoaspartate ⇌ L-aspartate(1-) + NAD(+) in the intracellular. L-aspartate:NAD+ oxidoreductase (deaminating) (EC 1.4.1.21), encoded by NT01CX_RS08140.
- H2O + ATP + deamido-NAD(2-) + L-glutamine zwitterion ⇌ H(+) + diphosphate(3-) + AMP + NAD(+) + L-glutamate in the intracellular. Deamido-NAD+:L-glutamine amido-ligase (AMP-forming) (EC 6.3.1.5, 6.3.5.1), encoded by NT01CX_RS08210 or MetaCyc_GH98_1671_MONOMER.
- H2O + NAD(+) ⇌ 2 H(+) + AMP + beta-nicotinamide D-ribonucleotide in the intracellular. NAD+ phosphohydrolase (EC 3.6.1.22, 3.6.1.9, 6.5.1.2), encoded by NT01CX_RS11630 or MetaCyc_GH98_1780_MONOMER.
- H(+) + ATP + beta-nicotinamide D-ribonucleotide ⇌ diphosphate(3-) + NAD(+) in the intracellular. ATP:nicotinamide-nucleotide adenylyltransferase (EC 2.7.7.1, 2.7.7.18), encoded by nadD.
- H(+) + NADP(+) + ADP ⇌ ATP + NAD(+) in the intracellular. ATP:NAD+ 2'-phosphotransferase (EC 2.7.1.23), encoded by NT01CX_RS05510 or MetaCyc_GH98_1117_MONOMER.
- H(+) + diphosphate(3-) + AMP + NAD(+) ⇌ NH4(+) + ATP + deamido-NAD(2-) in the intracellular. deamido-NAD+:ammonia ligase (AMP-forming) (EC 6.3.1.5, 6.3.5.1), encoded by NT01CX_RS08210 or MetaCyc_GH98_1671_MONOMER.
- H2O + deamido-NAD(2-) ⇌ 2 H(+) + AMP + nicotinate beta-D-ribonucleotide in the intracellular. Deamino-NAD+ nucleotidohydrolase (EC 3.6.1.22, 3.6.1.9), encoded by NT01CX_RS11630.
- 2 H(+) + 5-phosphoribosyl diphosphate + quinolinate(2-) ⇌ diphosphate(3-) + CO(2) + nicotinate beta-D-ribonucleotide in the intracellular. Nicotinate-nucleotide:pyrophosphate phosphoribosyltransferase (carboxylating) (EC 2.4.2.19), encoded by nadC or MetaCyc_GH98_1656_MONOMER.
- H(+) + nicotinate beta-D-ribonucleotide + ATP ⇌ diphosphate(3-) + deamido-NAD(2-) in the intracellular. ATP:nicotinamide-nucleotide adenylyltransferase (EC 2.7.7.1, 2.7.7.18), encoded by nadD or MetaCyc_GH98_1643_MONOMER.
- H(+) + nicotinate + 5-phosphoribosyl diphosphate ⇌ diphosphate(3-) + nicotinate beta-D-ribonucleotide in the intracellular. Nicotinate D-ribonucleotide:diphosphate phosphoribosyltransferase (EC 2.4.2.11), encoded by NT01CX_RS03750 or MetaCyc_GH98_758_MONOMER.
- H2O + nicotinamide ⇌ NH4(+) + nicotinate in the intracellular. Nicotinamide amidohydrolase (EC 3.5.1.19), encoded by MetaCyc_GH98_1473_MONOMER.
- H(+) + nicotinate + alpha-D-ribose 1-phosphate(2-) ⇌ beta-D-ribosylnicotinate + phosphate in the intracellular. Nicotinate D-ribonucleoside:orthophosphate ribosyltransferase (EC 2.4.2.1), encoded by NT01CX_RS03125 or deoD.
- NADPH + NAD(+) ⇌ NADH(2-) + NADP(+) in the intracellular. NADPH:NAD+ oxidoreductase (EC 1.6.1.1, 1.6.1.2), encoded by NT01CX_RS05510.
- H2O + NADP(+) ⇌ NAD(+) + phosphate in the intracellular. NADP+ 2'-phosphohydrolase (EC 3.1.3.-), encoded by MetaCyc_GH98_2158_MONOMER.
- H2O + beta-nicotinamide D-ribonucleotide ⇌ beta-nicotinamide D-riboside + phosphate in the intracellular. Nicotinamide ribonucleotide phosphohydrolase (EC 3.1.3.5), encoded by MetaCyc_GH98_2158_MONOMER.
- H(+) + nicotinamide + alpha-D-ribose 1-phosphate(2-) ⇌ beta-nicotinamide D-riboside + phosphate in the intracellular. N-Ribosylnicotinamide:orthophosphate ribosyltransferase (EC 2.4.2.1), encoded by NT01CX_RS03125 or deoD.
- Iminoaspartate + glycerone phosphate ⇌ 2 H2O + quinolinate(2-) + phosphate in the intracellular. glycerone phosphate:iminosuccinate alkyltransferase (cyclizing) (EC 2.5.1.72), encoded by nadA or MetaCyc_GH98_1658_MONOMER.

Genes: NT01CX_RS11630, NT01CX_RS08140, MetaCyc_GH98_1657_MONOMER, nadA, MetaCyc_GH98_1658_MONOMER, nadC, MetaCyc_GH98_1656_MONOMER, NT01CX_RS03125, deoD, nadD, MetaCyc_GH98_1643_MONOMER, NT01CX_RS08210, MetaCyc_GH98_1671_MONOMER, NT01CX_RS03750, MetaCyc_GH98_758_MONOMER, MetaCyc_GH98_1780_MONOMER, NT01CX_RS05510, MetaCyc_GH98_1117_MONOMER, MetaCyc_GH98_2158_MONOMER, MetaCyc_GH98_1473_MONOMER